One subsystem of KBase model GCF_000091125.1, a genome-scale metabolic model of Sphingobium indicum UT26S: 5 reactions and 24 genes.
The model file names no subsystems; reactions are grouped by the subsystem or pathway that their identifiers have in BiGG, VMH, KEGG or MetaCyc, so a group may be only a fragment of its pathway.

1. 3-Oxopropanoate:NAD+ oxidoreductase (decarboxylating, CoA-acetylating), EC 1.2.1.18, 1.2.1.27
   NAD + CoA + 3-Oxopropanoate <=> NADH + CO2 + Acetyl-CoA  (cytosol)
   Genes: SJA_RS16915

2. 3-Hydroxypropionyl-CoA hydro-lyase, EC 4.2.1.116, 4.2.1.17
   3-Hydroxypropanoyl-CoA <=> H2O + Acrylyl-CoA  (cytosol)
   Genes: SJA_RS18575 and SJA_RS01020 and SJA_RS18605 and SJA_RS18610 and SJA_RS01025 and SJA_RS11515 and SJA_RS06560 and SJA_RS12860 and SJA_RS18580 and SJA_RS17525 and SJA_RS07575 and SJA_RS00705 and SJA_RS01805 and SJA_RS00710 and SJA_RS17120 and SJA_RS01825

3. L-aspartate 1-carboxy-lyase (beta-alanine-forming), EC 4.1.1.11, 4.1.1.15
   L-Aspartate + H+ => CO2 + beta-Alanine  (cytosol)

4. 3-aminopropanal:NAD+ oxidoreductase, EC 1.2.1.-, 1.2.1.19, 1.2.1.3
   NADH + 2 H+ + beta-Alanine <=> H2O + NAD + 3-Aminopropanal  (cytosol)
   Genes: SJA_RS01155 and SJA_RS13010 and SJA_RS06545 and SJA_RS19115 and adh [SJA_RS19505] and SJA_RS02405

5. (R)-Pantoate:beta-alanine ligase (AMP-forming), EC 6.3.2.1
   ATP + beta-Alanine + Pantoate => PPi + AMP + 2 H+ + PAN  (cytosol)
   Genes: panC [SJA_RS16655]

Genes: SJA_RS16915, SJA_RS18575, SJA_RS01020, SJA_RS18605, SJA_RS18610, SJA_RS01025, SJA_RS11515, SJA_RS06560, SJA_RS12860, SJA_RS18580, SJA_RS17525, SJA_RS07575, SJA_RS00705, SJA_RS01805, SJA_RS00710, SJA_RS17120, SJA_RS01825, SJA_RS01155, SJA_RS13010, SJA_RS06545, SJA_RS19115, adh, SJA_RS02405, panC

Subsystem: beta-Alanine metabolism